AGORA2 Escherichia coli DEC4A: Citric acid cycle
Organism: Escherichia coli DEC4A
24 reactions and 37 genes.

reaction | equation | compartment | EC | gene rule | PMID
ACONTa: aconitase (half-reaction A, Citrate hydro-lyase) | Citrate <=> cis-Aconitate + H2O | cytosol | 4.2.1.3 | BD60_RS00750 or (BD60_RS16195 and BD60_RS16195) | -
ACONTb: aconitase (half-reaction B, Isocitrate hydro-lyase) | cis-Aconitate + H2O <=> Isocitrate | cytosol | 4.2.1.3 | BD60_RS00750 or (BD60_RS16195 and BD60_RS16195) | -
ICDHxi: isocitrate dehydrogenase NAD irreversible | Isocitrate + NAD+ => 2-Oxoglutarate + CO2 + NADH | cytosol | - | - | -
r0163c: 2-oxoglutarate dehydrogenase | 2-Oxoglutarate + H+ + Thiamine diphosphate => 3-Carboxy-1-hydroxypropyl-ThPP + CO2 | cytosol | 1.2.4.2 | 868149.3.4956_13.peg or 868149.3.633_11.peg or 868149.3.634_12.peg | -
3CARLPDH: 3-Carboxy-1-hydroxypropyl-ThPP:lipoamide | 3-Carboxy-1-hydroxypropyl-ThPP + lipoamide <=> S-Succinyldihydrolipoamide + Thiamine diphosphate | cytosol | 1.2.4.2 | 868149.3.4956_13.peg or 868149.3.633_11.peg or 868149.3.634_12.peg | -
ICDHy: Isocitrate Dehydrogenase (NADP) | Isocitrate + NADP+ => 2-Oxoglutarate + CO2 + NADPH | cytosol | 1.1.1.42 | 868149.3.1409_7.peg | -
ICL: Isocitrate lyase | Isocitrate => glyoxylate + Succinate | cytosol | 4.1.3.1 | 868149.3.1958_41.peg | -
SUCD1i: succinate dehydrogenase | FAD + Succinate => FADH2 + Fumarate | cytosol | - | - | -
FRD2: fumarate reductase | Fumarate + Menaquinol 8 => Menaquinone 8 + Succinate | cytosol | 1.3.99.1 | 868149.3.4587_26.peg or 868149.3.4588_24.peg or 868149.3.4590_22.peg or 868149.3.4591_22.peg | -
SUCDimq: succinate dehydrogenase (irreversible) (menaquinone8) | Menaquinone 8 + Succinate => Fumarate + Menaquinol 8 | cytosol | - | 868149.3.628_29.peg or 868149.3.629_33.peg | -
FRD3: fumarate reductase | 2-Demethylmenaquinol 8 + Fumarate => 2-Demethylmenaquinone 8 + Succinate | cytosol | 1.3.99.1 | 868149.3.4587_26.peg or 868149.3.4588_24.peg or 868149.3.4590_22.peg or 868149.3.4591_22.peg | -
SUCDi: succinate dehydrogenase (irreversible) | Ubiquinone-8 + Succinate => Fumarate + Ubiquinol-8 | cytosol | 1.3.5.2 | 868149.3.628_29.peg or 868149.3.629_33.peg | -
FRD7: fumarate reductase | Fumarate + Ubiquinol-8 => Ubiquinone-8 + Succinate | cytosol | 1.3.99.1 | - | -
SUCOAS: succinyl-CoA synthetase (ADP-forming) | ATP + CoA + Succinate <=> ADP + phosphate + Succinyl-CoA | cytosol | 6.2.1.5 | 868149.3.635_21.peg or 868149.3.636_20.peg | -
r0556ci: succinyl-CoA:enzyme N6-(dihydrolipoyl)lysine S-succinyltransferase, irreversible | dihydrolipoamide + Succinyl-CoA => S-Succinyldihydrolipoamide + CoA | cytosol | - | 868149.3.4956_13.peg or 868149.3.633_11.peg or 868149.3.634_12.peg | -
FUM: Fumarase | Fumarate + H2O <=> L-malate | cytosol | 4.2.1.2 | 868149.3.2121_36.peg or 868149.3.2122_34.peg or 868149.3.4554_35.peg or 868149.3.4572_36.peg or 868149.3.640_37.peg | -
MALFADOi: (S)-Malate:FAD oxidoreductase, irreversible | FAD + L-malate => FADH2 + Oxaloacetate | cytosol | - | WP_000758066.1 or BD60_RS11760 | -
MDH: Malate Dehydrogenase | L-malate + NAD+ <=> H+ + NADH + Oxaloacetate | cytosol | 1.1.1.299, 1.1.1.37 | 868149.3.3898_38.peg or 868149.3.765_38.peg | -
OAACLi: ITP oxaloacetate carboxy lyase adding ITP phosphoenolpyruvate forming, irreversible | ITP(3-) + Oxaloacetate => CO2 + IDP(3-) + Phosphoenolpyruvate | cytosol | - | BD60_RS05160 | -
PPCKr: phosphoenolpyruvate carboxykinase | ATP + Oxaloacetate <=> ADP + CO2 + Phosphoenolpyruvate | cytosol | 4.1.1.49 | - | -
OAASr: Oxaloacetate synthase, reversible | Citrate + CoA + H+ <=> Acetyl-CoA + H2O + Oxaloacetate | cytosol | 2.3.3.1, 2.3.3.3, 4.1.3.7 | 868149.3.627.peg | -
ME1: malic enzyme (NAD) | L-malate + NAD+ => CO2 + NADH + Pyruvate | cytosol | 1.1.1.38 | BD60_RS16970 or WP_000433455.1 | -
CITL: Citrate Lyase | Citrate => Acetate + Oxaloacetate | cytosol | 4.1.3.6 | BD60_RS21845 or BD60_RS21850 or BD60_RS21840 | -
SUCD4: succinate dehyrdogenase | FADH2 + Ubiquinone-8 <=> FAD + Ubiquinol-8 | cytosol | 1.3.99.1 | ((BD60_RS21380 or BD60_RS02385) and (WP_000775540.1 or BD60_RS21385)) or BD60_RS0124545 or BD60_RS21390 | -

Genes: 868149.3.4956_13.peg, 868149.3.633_11.peg, 868149.3.634_12.peg, BD60_RS00750, BD60_RS16195, BD60_RS21845, BD60_RS21850, BD60_RS21840, 868149.3.4587_26.peg, 868149.3.4588_24.peg, 868149.3.4590_22.peg, 868149.3.4591_22.peg, 868149.3.2121_36.peg, 868149.3.2122_34.peg, 868149.3.4554_35.peg, 868149.3.4572_36.peg, 868149.3.640_37.peg, 868149.3.1409_7.peg, 868149.3.1958_41.peg, WP_000758066.1, BD60_RS11760, 868149.3.3898_38.peg, 868149.3.765_38.peg, BD60_RS16970, WP_000433455.1, BD60_RS05160, 868149.3.627.peg, BD60_RS21380, BD60_RS02385, WP_000775540.1, BD60_RS21385, BD60_RS0124545, BD60_RS21390, 868149.3.628_29.peg, 868149.3.629_33.peg, 868149.3.635_21.peg, 868149.3.636_20.peg